A KEGG organism pathway
Organism: Pseudonocardia sp. HH130630-07 (Prokaryotes > Bacteria > Actinomycetota > Pseudonocardia)
Projected from a reference pathway through KEGG orthologs, so not all of it need apply to this organism.
Only part of this genome's gene assignments is listed here.

## Reaction sequence 1
Step 1: D-Glyceraldehyde 3-phosphate + Pyruvate <=> 1-Deoxy-D-xylulose 5-phosphate. Pyruvate + D-Glyceraldehyde 3-phosphate <=> 1-Deoxy-D-xylulose 5-phosphate + CO2 (R05636, EC 2.2.1.7). Catalysed by 1-deoxy-D-xylulose-5-phosphate synthase: AFB00_00300.
Step 2: 1-Deoxy-D-xylulose 5-phosphate => 2-C-Methyl-D-erythritol 4-phosphate. 2-C-Methyl-D-erythritol 4-phosphate + NADP+ <=> 1-Deoxy-D-xylulose 5-phosphate + NADPH + H+ (R05688, EC 1.1.1.267). Catalysed by 1-deoxy-D-xylulose-5-phosphate reductoisomerase: AFB00_20690.
Step 3: 2-C-Methyl-D-erythritol 4-phosphate => 4-(Cytidine 5'-diphospho)-2-C-methyl-D-erythritol. 2-C-Methyl-D-erythritol 4-phosphate + CTP <=> 4-(Cytidine 5'-diphospho)-2-C-methyl-D-erythritol + Diphosphate (R05633, EC 2.7.7.60). Catalysed by 2-C-methyl-D-erythritol 4-phosphate cytidylyltransferase: AFB00_11580, AFB00_13120.
Step 4: 4-(Cytidine 5'-diphospho)-2-C-methyl-D-erythritol => 2-Phospho-4-(cytidine 5'-diphospho)-2-C-methyl-D-erythritol. 4-(Cytidine 5'-diphospho)-2-C-methyl-D-erythritol + ATP <=> 2-Phospho-4-(cytidine 5'-diphospho)-2-C-methyl-D-erythritol + ADP (R05634, EC 2.7.1.148). Catalysed by 4-diphosphocytidyl-2-C-methyl-D-erythritol kinase: AFB00_07090.
Step 5: 2-Phospho-4-(cytidine 5'-diphospho)-2-C-methyl-D-erythritol => 2-C-Methyl-D-erythritol 2,4-cyclodiphosphate. 2-Phospho-4-(cytidine 5'-diphospho)-2-C-methyl-D-erythritol <=> 2-C-Methyl-D-erythritol 2,4-cyclodiphosphate + CMP (R05637, EC 4.6.1.12). Catalysed by 2-C-methyl-D-erythritol 2,4-cyclodiphosphate synthase: AFB00_13125.
Step 6: 2-C-Methyl-D-erythritol 2,4-cyclodiphosphate => 1-Hydroxy-2-methyl-2-butenyl 4-diphosphate. 2-C-Methyl-D-erythritol 2,4-cyclodiphosphate + 2 Reduced ferredoxin <=> 1-Hydroxy-2-methyl-2-butenyl 4-diphosphate + H2O + 2 Oxidized ferredoxin (R08689, EC 1.17.7.1). Catalysed by (E)-4-hydroxy-3-methylbut-2-enyl-diphosphate synthase: AFB00_20710. Alternatively: 1-Hydroxy-2-methyl-2-butenyl 4-diphosphate + H2O + Oxidized flavodoxin <=> 2-C-Methyl-D-erythritol 2,4-cyclodiphosphate + Reduced flavodoxin (R10859, EC 1.17.7.3). Catalysed by (E)-4-hydroxy-3-methylbut-2-enyl-diphosphate synthase: AFB00_20710.
Step 7: 1-Hydroxy-2-methyl-2-butenyl 4-diphosphate => Isopentenyl diphosphate. 1-Hydroxy-2-methyl-2-butenyl 4-diphosphate + 2 Reduced ferredoxin + 2 H+ <=> Isopentenyl diphosphate + 2 Oxidized ferredoxin + H2O (R05884, EC 1.17.7.4). Catalysed by 4-hydroxy-3-methylbut-2-en-1-yl diphosphate reductase: AFB00_06610.
Step 8: Isopentenyl diphosphate <=> Dimethylallyl diphosphate (R01123, EC 5.3.3.2). Catalysed by isopentenyl-diphosphate Delta-isomerase: AFB00_16830, AFB00_19460.

## Reaction sequence 2
Step 1: Dimethylallyl diphosphate + Isopentenyl diphosphate => Geranyl diphosphate. Dimethylallyl diphosphate + Isopentenyl diphosphate <=> Diphosphate + Geranyl diphosphate (R01658, EC 2.5.1.1). Catalysed by geranylgeranyl diphosphate synthase, type I: AFB00_00825, AFB00_14765, AFB00_26930.
Step 2: Geranyl diphosphate + Isopentenyl diphosphate => trans,trans-Farnesyl diphosphate. Geranyl diphosphate + Isopentenyl diphosphate <=> Diphosphate + trans,trans-Farnesyl diphosphate (R02003, EC 2.5.1.10). Catalysed by geranylgeranyl diphosphate synthase, type I: AFB00_00825, AFB00_14765, AFB00_26930.
Step 3: trans,trans-Farnesyl diphosphate + Isopentenyl diphosphate => Geranylgeranyl diphosphate. trans,trans-Farnesyl diphosphate + Isopentenyl diphosphate <=> Diphosphate + Geranylgeranyl diphosphate (R02061, EC 2.5.1.29). Catalysed by geranylgeranyl diphosphate synthase, type I: AFB00_00825, AFB00_14765, AFB00_26930.

## Further reactions
Acetyl-CoA <=> Acetoacetyl-CoA. 2 Acetyl-CoA <=> CoA + Acetoacetyl-CoA (R00238, EC 2.3.1.9). Catalysed by acetyl-CoA C-acetyltransferase: AFB00_04585, AFB00_06750, AFB00_07850, AFB00_10530, AFB00_12675, AFB00_12925, AFB00_31100.
Geranyl diphosphate + Isopentenyl diphosphate => 2-cis,6-trans-Farnesyl diphosphate. Geranyl diphosphate + Isopentenyl diphosphate <=> 2-cis,6-trans-Farnesyl diphosphate + Diphosphate (R08528, EC 2.5.1.68). Catalysed by short-chain Z-isoprenyl diphosphate synthase: AFB00_06685.
1-Hydroxy-2-methyl-2-butenyl 4-diphosphate => Dimethylallyl diphosphate. Dimethylallyl diphosphate + 2 Oxidized ferredoxin + H2O <=> 1-Hydroxy-2-methyl-2-butenyl 4-diphosphate + 2 Reduced ferredoxin + 2 H+ (R08210, EC 1.17.7.4). Catalysed by 4-hydroxy-3-methylbut-2-en-1-yl diphosphate reductase: AFB00_06610.
trans,trans-Farnesyl diphosphate => di-trans,poly-cis-Undecaprenyl diphosphate. trans,trans-Farnesyl diphosphate + 8 Isopentenyl diphosphate <=> di-trans,poly-cis-Undecaprenyl diphosphate + 8 Diphosphate (R06447, EC 2.5.1.31). Catalysed by undecaprenyl diphosphate synthase: AFB00_02665.

Name of this pathway: Terpenoid backbone biosynthesis - Pseudonocardia sp. HH130630-07
KEGG pathway phh00900
Class: Metabolism > Metabolism of terpenoids and polyketides

## Modules complete in this genome
C10-C20 isoprenoid biosynthesis, bacteria (M00364)
C10-C20 isoprenoid biosynthesis, archaea (M00365)
C5 isoprenoid biosynthesis, non-mevalonate pathway (M00096)
